# 2-Oxocarboxylic acid metabolism - Candidatus Methanospirare jalkutatii
KEGG pathway mjk01210
Organism: Candidatus Methanospirare jalkutatii (Prokaryotes > Archaea > Methanobacteriota > Methanospirare)
Projected from a reference pathway through KEGG orthologs, so not all of it need apply to this organism.
Only part of this genome's gene assignments is listed here.
Class: Pathway map

2-Oxocarboxylic acids, also called 2-oxo acids and alpha-keto acids, are the most elementary set of metabolites that includes pyruvate (2-oxopropanoate), 2-oxobutanoate, oxaloacetate (2-oxosuccinate) and 2-oxoglutarate. This diagram illustrates the architecture of chain extension and modification reaction modules for 2-oxocarboxylic acids. The chain extension module RM001 is a tricarboxylic pathway where acetyl-CoA derived carbon is used to extend the chain length by one. The chain modification modules RM002 (including RM032) and RM033, together with a reductive amination step (RC00006 or RC00036), generate basic and branched-chain amino acids, respectively. The modification module RM030 is used in the biosynthesis of glucosinolates, a class of plant secondary metabolites, for conversion to oxime followed by addition of thio-glucose moiety. Furthermore, the chain extension from 2-oxoadipate to 2-oxosuberate is followed by coenzyme B biosynthesis in methonogenic archaea.

Valine/isoleucine biosynthesis, pyruvate => valine / 2-oxobutanoate => isoleucine (module M00019, complete in this genome):
1. Pyruvate => (S)-2-Acetolactate. (S)-2-Acetolactate + CO2 <=> 2 Pyruvate (R00226, EC 2.2.1.6). Catalysed by acetolactate synthase I/II/III large subunit: ilvB (N2V74_02110), ilvB (N2V74_03750); acetolactate synthase I/III small subunit: ilvN (N2V74_02115), ilvN (N2V74_03745).
2. (S)-2-Acetolactate <=> 3-Hydroxy-3-methyl-2-oxobutanoic acid (R05071, EC 1.1.1.86). Catalysed by ketol-acid reductoisomerase: ilvC (N2V74_02140), ilvC (N2V74_03720).
3. 3-Hydroxy-3-methyl-2-oxobutanoic acid => (R)-2,3-Dihydroxy-3-methylbutanoate. (R)-2,3-Dihydroxy-3-methylbutanoate + NADP+ <=> 3-Hydroxy-3-methyl-2-oxobutanoic acid + NADPH + H+ (R04440, EC 1.1.1.86). Catalysed by ketol-acid reductoisomerase: ilvC.
  Alternative to steps 2-3: (S)-2-Acetolactate => (R)-2,3-Dihydroxy-3-methylbutanoate. (R)-2,3-Dihydroxy-3-methylbutanoate + NADP+ <=> (S)-2-Acetolactate + NADPH + H+ (R04439, EC 1.1.1.86). Catalysed by ketol-acid reductoisomerase: ilvC.
4. (R)-2,3-Dihydroxy-3-methylbutanoate => 3-Methyl-2-oxobutanoic acid. (R)-2,3-Dihydroxy-3-methylbutanoate <=> 3-Methyl-2-oxobutanoic acid + H2O (R04441, EC 4.2.1.9). Catalysed by dihydroxy-acid dehydratase: ilvD (N2V74_02085), ilvD (N2V74_03775).
5. 3-Methyl-2-oxobutanoic acid <=> L-Valine. Reaction R01214.
6. New starting compound: 2-Oxobutanoate => (S)-2-Aceto-2-hydroxybutanoate. Pyruvate + 2-Oxobutanoate <=> (S)-2-Aceto-2-hydroxybutanoate + CO2 (R08648, EC 2.2.1.6). Catalysed by acetolactate synthase I/II/III large subunit: ilvB; acetolactate synthase I/III small subunit: ilvN.
7. (S)-2-Aceto-2-hydroxybutanoate <=> (R)-3-Hydroxy-3-methyl-2-oxopentanoate (R05069, EC 1.1.1.86). Catalysed by ketol-acid reductoisomerase: ilvC.
8. (R)-3-Hydroxy-3-methyl-2-oxopentanoate => (R)-2,3-Dihydroxy-3-methylpentanoate. (R)-2,3-Dihydroxy-3-methylpentanoate + NADP+ <=> (R)-3-Hydroxy-3-methyl-2-oxopentanoate + NADPH + H+ (R05068, EC 1.1.1.86). Catalysed by ketol-acid reductoisomerase: ilvC.
9. (R)-2,3-Dihydroxy-3-methylpentanoate => (S)-3-Methyl-2-oxopentanoic acid. (R)-2,3-Dihydroxy-3-methylpentanoate <=> (S)-3-Methyl-2-oxopentanoic acid + H2O (R05070, EC 4.2.1.9). Catalysed by dihydroxy-acid dehydratase: ilvD.
10. (S)-3-Methyl-2-oxopentanoic acid <=> L-Isoleucine. Reaction R02199.

Further reactions:
  N-Acetyl-L-glutamate 5-phosphate => N-Acetyl-L-glutamate 5-semialdehyde. N-Acetyl-L-glutamate 5-semialdehyde + Orthophosphate + NADP+ <=> N-Acetyl-L-glutamate 5-phosphate + NADPH + H+ (R03443, EC 1.2.1.38). Catalysed by N-acetyl-gamma-glutamyl-phosphate reductase: argC (N2V74_07840).
  N-Acetylornithine => L-Ornithine. N-Acetylornithine + H2O <=> Acetate + L-Ornithine (R00669, EC 3.5.1.16). Catalysed by acetylornithine deacetylase: N2V74_07855.

Modules complete in this genome:
  Valine/isoleucine biosynthesis, pyruvate => valine / 2-oxobutanoate => isoleucine (M00019)
